One subsystem of AGORA2 Escherichia coli KTE172, a genome-scale metabolic model of Escherichia coli KTE172, version 2.01: 3 reactions and 6 genes.

1. Superoxide Dismutase, EC 1.15.1.1
   2 proton + 2 superoxide → Hydrogen peroxide + O2  (cytosol)
   Genes: G434_RS08735 or G434_RS20820 or G434_RS20870

2. hydrogen peroxide reductase (thioredoxin), EC 1.11.1.7
   Hydrogen peroxide + Reduced thioredoxin → 2 Water + Oxidized thioredoxin  (cytosol)
   Genes: G434_RS09360

3. Hydrogen-Peroxide:Hydrogen-Peroxide Oxidoreductase Ec:1.11.1.6
   2 Hydrogen peroxide → 2 Water + O2  (cytosol)
   Genes: G434_RS20440 or G434_RS08555

Subsystem: ROS detoxification